Path2Models BMID000000142570: Valine, leucine and isoleucine biosynthesis
Organism: Pseudomonas putida (strain DOT-T1E)
24 reactions and 18 genes.
The model assigns no subsystems; reactions are grouped by the KEGG pathway of their KEGG reaction, so a group may be only a fragment of its pathway. Arrows are two-way because the pipeline did not curate directions.

1. R03898 (MNXR15483_i), EC 4.2.1.35
   H2O + citraconate(2-) <=> D-erythro-3-methylmalate(2-)  (intracellular)
   Genes: T1E_0512 or T1E_0513
   KEGG R03898

2. (2R,3S)-3-methylmalate:NAD+ oxidoreductase (MNXR14719_i), EC 1.1.1.85, 1.1.1.n5
   NADH(2-) + CO(2) + 2-oxobutanoate <=> D-erythro-3-methylmalate(2-) + NAD(+)  (intracellular)
   Genes: T1E_0515
   KEGG R00994

3. L-leucine:NAD+ oxidoreductase (deaminating) (MNXR5732_i), EC 1.4.1.9
   H(+) + NADH(2-) + NH4(+) + 4-methyl-2-oxopentanoate <=> L-leucine zwitterion + H2O + NAD(+)  (intracellular)
   Genes: T1E_1560 or T1E_1708
   KEGG R01088

4. L-Leucine:2-oxoglutarate aminotransferase (MNXR31792_i), EC 2.6.1.42, 2.6.1.6, 2.6.1.67
   4-methyl-2-oxopentanoate + L-glutamate <=> L-leucine zwitterion + 2-oxoglutarate  (intracellular)
   Genes: T1E_1708 or T1E_1560
   KEGG R01090

5. L-Valine:2-oxoglutarate aminotransferase (MNXR32586_i), EC 2.6.1.42, 2.6.1.6
   3-methyl-2-oxobutanoate + L-glutamate <=> L-valine zwitterion + 2-oxoglutarate  (intracellular)
   Genes: T1E_1708 or T1E_1485 or T1E_1560
   KEGG R01214

6. L-Isoleucine:2-oxoglutarate aminotransferase (MNXR31743_i), EC 2.6.1.42, 2.6.1.67
   2-oxoglutarate + L-isoleucine zwitterion <=> (S)-3-methyl-2-oxovalerate + L-glutamate  (intracellular)
   Genes: T1E_1708 or T1E_1560
   KEGG R02199

7. (R)-2,3-Dihydroxy-3-methylpentanoate hydro-lyase (MNXR1536_i), EC 4.2.1.9
   H2O + (S)-3-methyl-2-oxovalerate <=> (2R,3R)-2,3-dihydroxy-3-methylpentanoate  (intracellular)
   Genes: T1E_4689
   KEGG R05070

8. (R)-2,3-Dihydroxy-3-methylpentanoate:NADP+ oxidoreductase (isomerizing) (MNXR15892_i), EC 1.1.1.86
   H(+) + (R)-3-hydroxy-3-methyl-2-oxopentanoate + NADPH <=> (2R,3R)-2,3-dihydroxy-3-methylpentanoate + NADP(+)  (intracellular)
   Genes: T1E_2132
   KEGG R05068

9. (R)-2,3-Dihydroxy-3-methylbutanoate:NADP+ oxidoreductase (isomerizing) (MNXR15675_i), EC 1.1.1.86
   H(+) + 3-hydroxy-3-methyl-2-oxobutanoate + NADPH <=> NADP(+) + 2,3-dihydroxy-3-methylbutanoate  (intracellular)
   Genes: T1E_2132
   KEGG R04440

10. 2,3-Dihydroxy-3-methylbutanoate hydro-lyase (MNXR1535_i), EC 4.2.1.9
   2,3-dihydroxy-3-methylbutanoate <=> H2O + 3-methyl-2-oxobutanoate  (intracellular)
   Genes: T1E_4689
   KEGG R01209, R04441

11. acetyl-CoA:3-methyl-2-oxobutanoate C-acetyltransferase (thioester-hydrolysing, carboxymethyl-forming) (MNXR3135_i), EC 2.3.3.13, 4.1.3.12
   H2O + acetyl-CoA(4-) + 3-methyl-2-oxobutanoate <=> H(+) + CoA + (2S)-2-isopropylmalate(2-)  (intracellular)
   Genes: T1E_1026 or T1E_2002
   KEGG R01213

12. 2-Isopropylmalate hydro-lyase (MNXR3134_i), EC 4.2.1.33
   (2S)-2-isopropylmalate(2-) <=> 2-isopropylmaleate(2-) + H2O  (intracellular)
   Genes: T1E_0512 or T1E_0513
   KEGG R03968

13. 3-Isopropylmalate hydro-lyase (MNXR3133_i), EC 4.2.1.33
   (2R,3S)-3-isopropylmalate(2-) <=> 2-isopropylmaleate(2-) + H2O  (intracellular)
   Genes: T1E_0512 or T1E_0513
   KEGG R04001

14. L-Valine:pyruvate aminotransferase (MNXR5342_i), EC 2.6.1.66
   3-methyl-2-oxobutanoate + L-alanine zwitterion <=> L-valine zwitterion + pyruvate  (intracellular)
   Genes: T1E_1485 or T1E_1560 or T1E_1708
   KEGG R01215

15. pyruvate:2-oxobutanoate acetaldehydetransferase (decarboxylating) (MNXR385_i), EC 2.2.1.6, 4.1.3.18
   H(+) + 2-oxobutanoate + pyruvate <=> (S)-2-hydroxy-2-ethyl-3-oxobutanoate + CO(2)  (intracellular)
   Genes: T1E_0251 or T1E_2130 or T1E_2131 or T1E_4866 or T1E_5412
   KEGG R08648

16. (S)-2-Aceto-2-hydroxybutanoate:NADP+ oxidoreductase (isomerizing) (MNXR15893_i), EC 1.1.1.86, 5.4.99.3
   (S)-2-hydroxy-2-ethyl-3-oxobutanoate <=> (R)-3-hydroxy-3-methyl-2-oxopentanoate  (intracellular)
   Genes: T1E_2132
   KEGG R05069

17. pyruvate:pyruvate acetaldehydetransferase (decarboxylating) (MNXR392_i), EC 2.2.1.6, 4.1.3.18
   H(+) + 2 pyruvate <=> CO(2) + 2-acetyllactate  (intracellular)
   Genes: T1E_0251 or T1E_2130 or T1E_2131 or T1E_4866 or T1E_5412
   KEGG R00006, R00226

18. 2-Acetolactate methylmutase (MNXR6714_i), EC 1.1.1.86, 5.4.99.3
   3-hydroxy-3-methyl-2-oxobutanoate <=> 2-acetyllactate  (intracellular)
   Genes: T1E_2132
   KEGG R03052, R05071

19. R01652 (MNXR3962_i), EC 1.1.1.85
   H(+) + (2S)-2-isopropyl-3-oxosuccinate(2-) <=> CO(2) + 4-methyl-2-oxopentanoate  (intracellular)
   Genes: T1E_0515
   KEGG R01652

20. L-Valine:NAD+ oxidoreductase(deaminating) (MNXR14818_i), EC 1.4.1.23, 1.4.1.9
   H(+) + NADH(2-) + NH4(+) + 3-methyl-2-oxobutanoate <=> L-valine zwitterion + H2O + NAD(+)  (intracellular)
   Genes: T1E_1560 or T1E_1485 or T1E_1708
   KEGG R01434

21. 3-Isopropylmalate:NAD+ oxidoreductase (MNXR3132_i), EC 1.1.1.85
   H(+) + NADH(2-) + (2S)-2-isopropyl-3-oxosuccinate(2-) <=> NAD(+) + (2R,3S)-3-isopropylmalate(2-)  (intracellular)
   Genes: T1E_0515
   KEGG R04426

22. L-Isoleucine:NAD+ oxidoreductase(deaminating) (MNXR14982_i), EC 1.4.1.9
   H2O + L-isoleucine zwitterion + NAD(+) <=> H(+) + NADH(2-) + NH4(+) + (S)-3-methyl-2-oxovalerate  (intracellular)
   Genes: T1E_1560 or T1E_1708
   KEGG R02196

23. L-threonine ammonia-lyase (2-oxobutanoate-forming) (MNXR5058_i), EC 4.3.1.19
   NH4(+) + 2-oxobutanoate <=> L-threonine zwitterion  (intracellular)
   Genes: T1E_0112 or T1E_1031 or T1E_4479
   KEGG R00996

24. (R)-2-Methylmalate hydro-lyase (MNXR7636_i), EC 4.2.1.35
   H2O + citraconate(2-) <=> D-citramalate(2-)  (intracellular)
   Genes: T1E_0512 or T1E_0513
   KEGG R03896